# Biosynthesis of nucleotide sugars - Treponema pallidum subsp. pallidum SS14
KEGG pathway tpp01250
Organism: Treponema pallidum subsp. pallidum SS14 (Prokaryotes > Bacteria > Spirochaetota > Treponema)
Projected from a reference pathway through KEGG orthologs, so not all of it need apply to this organism.
Class: Pathway map

UDP-MurNAc biosynthesis, Fru-6P => UDP-MurNAc (module M00995, partly present):
Step 1: D-Fructose 6-phosphate => D-Glucosamine 6-phosphate. L-Glutamine + D-Fructose 6-phosphate <=> L-Glutamate + D-Glucosamine 6-phosphate (R00768, EC 2.6.1.16). Catalysed by glutamine---fructose-6-phosphate transaminase (isomerizing): glmS (TPASS_0861).
Step 2: D-Glucosamine 6-phosphate => alpha-D-Glucosamine 1-phosphate. Reaction R02060. No gene is listed for this step.
Step 3: alpha-D-Glucosamine 1-phosphate => N-Acetyl-alpha-D-glucosamine 1-phosphate. Reaction R05332. No gene is listed for this step.
Step 4: N-Acetyl-alpha-D-glucosamine 1-phosphate => UDP-N-acetyl-alpha-D-glucosamine. Reaction R00416. No gene is listed for this step.
Step 5: UDP-N-acetyl-alpha-D-glucosamine => UDP-N-acetyl-3-(1-carboxyvinyl)-D-glucosamine. Phosphoenolpyruvate + UDP-N-acetyl-alpha-D-glucosamine <=> UDP-N-acetyl-3-(1-carboxyvinyl)-D-glucosamine + Orthophosphate (R00660, EC 2.5.1.7). Catalysed by UDP-N-acetylglucosamine 1-carboxyvinyltransferase: murA (TPASS_0029).
Step 6: UDP-N-acetyl-3-(1-carboxyvinyl)-D-glucosamine => UDP-N-acetylmuramate. UDP-N-acetylmuramate + NAD+ <=> UDP-N-acetyl-3-(1-carboxyvinyl)-D-glucosamine + NADH + H+ (R03191, EC 1.3.1.98). Catalysed by UDP-N-acetylmuramate dehydrogenase: murB (TPASS_0090). Alternatively: UDP-N-acetylmuramate + NADP+ <=> UDP-N-acetyl-3-(1-carboxyvinyl)-D-glucosamine + NADPH + H+ (R03192, EC 1.3.1.98). Catalysed by UDP-N-acetylmuramate dehydrogenase: murB.

UDP-Glc biosynthesis, Glc => UDP-Glc (module M00549, partly present):
Step 1: alpha-D-Glucose => alpha-D-Glucose 6-phosphate. ATP + alpha-D-Glucose <=> ADP + alpha-D-Glucose 6-phosphate (R01786, EC 2.7.1.1). Catalysed by hexokinase: hxk (TPASS_0505).
Step 2: alpha-D-Glucose 6-phosphate => D-Glucose 1-phosphate. D-Glucose 1-phosphate <=> alpha-D-Glucose 6-phosphate (R00959, EC 5.4.2.2). Catalysed by phosphoglucomutase: manB (TPASS_0642).
Step 3: D-Glucose 1-phosphate => UDP-glucose. Reaction R00289. No gene is listed for this step.

Further reactions:
- D-Mannose => D-Mannose 6-phosphate. ATP + D-Mannose <=> ADP + D-Mannose 6-phosphate (R01326, EC 2.7.1.1). Catalysed by hexokinase: hxk.
- alpha-D-Galactose => alpha-D-Galactose 1-phosphate. ATP + alpha-D-Galactose <=> ADP + alpha-D-Galactose 1-phosphate (R01092, EC 2.7.1.6). Catalysed by galactokinase: TPASS_0418.
- alpha-D-Glucose 6-phosphate <=> D-Fructose 6-phosphate (R13199, EC 5.3.1.9). Catalysed by glucose-6-phosphate isomerase: gpi (TPASS_0475).
- D-Fructose => D-Fructose 6-phosphate. ATP + D-Fructose <=> ADP + D-Fructose 6-phosphate (R00760, EC 2.7.1.1). Catalysed by hexokinase: hxk.
- D-Glucosamine => D-Glucosamine 6-phosphate. ATP + D-Glucosamine <=> ADP + D-Glucosamine 6-phosphate (R01961, EC 2.7.1.1). Catalysed by hexokinase: hxk.
